Starch and sucrose metabolism in Streptococcus mutans 21
Subsystem of AGORA2 Streptococcus mutans 21, a genome-scale metabolic model of Streptococcus mutans 21, version 2.01. It holds 19 reactions and 12 genes.

1. Amylomaltase (maltotriose) (AMALT1), EC 2.4.1.25
   Maltose + maltotriose -> D-glucose + Maltotetraose  (cytosol)
   Genes: SMU93_RS08595

2. beta-glucosidase (methyl-alpha-D-glucoside) (MADGBG), EC 3.2.1.21
   Water + alpha-Methyl-D-glucoside <-> D-glucose + methanol  (cytosol)
   Genes: SMU93_RS06385

3. beta-glucosidase (MBDGBG), EC 3.2.1.21
   Water + beta-Methylglucoside <-> D-glucose + methanol  (cytosol)
   Genes: SMU93_RS06385

4. Sucrose:sucrose 1F-beta-D-fructosyltransferase (S1FBFRCTSLT)
   2 Sucrose <-> 1F-beta-D-Fructosylsucrose + D-glucose  (cytosol)
   Genes: SMU93_RS04395 or WP_002273635.1

5. Amylomaltase (maltotetraose) (AMALT2), EC 2.4.1.25
   Maltose + Maltotetraose -> D-glucose + maltopentaose  (cytosol)
   Genes: SMU93_RS08595

6. Amylomaltase (maltopentaose) (AMALT3), EC 2.4.1.25
   Maltose + maltopentaose -> D-glucose + Maltohexaose  (cytosol)
   Genes: SMU93_RS08595

7. Amylomaltase (maltohexaose) (AMALT4), EC 2.4.1.25
   Maltose + Maltohexaose -> D-glucose + maltoheptaose  (cytosol)
   Genes: SMU93_RS08595

8. Maltodextrin phosphorylase (maltoheptaose) (MLTP3), EC 2.4.1.1
   maltoheptaose + hydrogenphosphate <-> D-Glucose 1-phosphate + Maltohexaose  (cytosol)
   Genes: I6L88_RS01920 or SMU93_RS08590

9. 3 phospho D glyceroyl phosphate alpha D glucose 1 phosphate 6 phosphotransferase (G16BPS)
   3-Phospho-D-glyceroyl phosphate + D-Glucose 1-phosphate <-> 3-Phospho-D-glycerate + Alpha-D-Glucose 1,6-bisphosphate  (cytosol)
   Genes: SMU93_RS02890

10. Maltodextrin phosphorylase (maltopentaose) (MLTP1), EC 2.4.1.1
   maltopentaose + hydrogenphosphate <-> D-Glucose 1-phosphate + Maltotetraose  (cytosol)
   Genes: SMU93_RS08590 or I6L88_RS01920

11. Maltodextrin phosphorylase (maltohexaose) (MLTP2), EC 2.4.1.1
   Maltohexaose + hydrogenphosphate <-> D-Glucose 1-phosphate + maltopentaose  (cytosol)
   Genes: SMU93_RS08590 or I6L88_RS01920

12. Alpha-Amylase, Extracellular (Strch1 -> Strch2) (AMY1e)
   8 Water + starch, structure 1 (1,6-{7[1,4-Glc], 4[1,4-Glc]}) -> 8 D-glucose + starch, structure 2 (1,6-{2[1,4-Glc], [1,4-Glc]})  (extracellular space)

13. Oligo-1, 6-Glucosidase (Strch2 ->Strch3), Extracellular (O16G2e)
   Water + starch, structure 2 (1,6-{2[1,4-Glc], [1,4-Glc]}) -> D-glucose + Maltose  (extracellular space)

14. 1,4-beta-D-Glucan glucohydrolase (BGLA), EC 3.2.1.21
   cellobiose + Water -> 2 D-glucose  (cytosol)
   Genes: SMU93_RS06385

15. beta-fructofuranosidase (FFSD), EC 3.2.1.26
   Water + Sucrose 6-phosphate -> D-Fructose + D-Glucose 6-phosphate  (cytosol)
   Genes: SMU93_RS03395

16. glycogen synthase (ADPGlc) (GLCS1), EC 2.4.1.21
   ADP alpha-D-glucoside(2-) -> ADP + Glycogen + proton  (cytosol)
   Genes: SMU93_RS08465

17. glycogen phosphorylase (GLCP)
   Glycogen + hydrogenphosphate -> D-Glucose 1-phosphate  (cytosol)
   Genes: (SMU93_RS08590 or I6L88_RS01920) or (SMU93_RS08460 or WP_002266949.1)

18. maltose-6-phosphate hydrolase (MALT6PH), EC 3.2.1.122
   Water + Maltose 6-phosphate -> D-Glucose 6-phosphate + D-glucose  (cytosol)

19. trehalose-6-phosphate hydrolase (TRE6PH), EC 3.2.1.93
   Water + alpha,alpha-Trehalose 6-phosphate -> D-Glucose 6-phosphate + D-glucose  (cytosol)
   Genes: SMU93_RS03620